Murein Recycling in an organism or community that the file does not name
Subsystem of SRR9220794.asm1 (Gibbons-Lab/2021_microbiome_course_data), a genome-scale metabolic model of an organism or community that the file does not name. It holds 38 reactions and 47 genes.
The model file names no subsystems; reactions are grouped by the subsystem or pathway that their identifiers have in BiGG, VMH, KEGG or MetaCyc, so a group may be only a fragment of its pathway.

- D-Alanyl-D-alanine + H2O → 2 D-Alanine in the cytosol. D-alanine-D-alanine dipeptidase (EC 3.4.13.22), encoded by k141_159_20 or k141_257_33.
- H2O + Two disacharide linked murein units, tripeptide crosslinked tetrapeptide (A2pm->D-ala) (middle of chain) → Two linked disacharide tetrapeptide and tripeptide murein units (uncrosslinked, middle of chain) in the periplasm. Murein D,D-endopeptidase (murein3px4p) (periplasm), encoded by k141_132_143 or k141_133_25 or k141_156_14 or k141_253_40 or k141_257_27 or k141_36_19 or k141_73_41.
- Two linked disacharide tetrapeptide and tripeptide murein units (uncrosslinked, middle of chain) → N-Acetyl-D-glucosamine(anhydrous)N-Acetylmuramyl-tripeptide + N-Acetyl-D-glucosamine(anhydrous)N-Acetylmuramyl-tetrapeptide in the periplasm. Murein lytic transglycosylase (murein4p3p) (periplasm), encoded by k141_161_19 or k141_20_27 or k141_245_48 or k141_24_7 or k141_250_87 or k141_287_63 or k141_296_39 or k141_58_40.
- N-Acetyl-D-glucosamine(anhydrous)N-Acetylmuramyl-tripeptide + H2O → L-alanine-D-glutamate-meso-2,6-diaminoheptanedioate + N-Acetyl-D-glucosamine(anhydrous)N-Acetylmuramic acid in the periplasm. N-Acetyl-D-glucosamine(anhydrous)N-Acetylmuramyl-tripeptide amidase (periplasm), encoded by k141_281_32 or k141_287_57 or k141_305_124 or k141_41_35.
- L-alanine-D-glutamate-meso-2,6-diaminoheptanedioate [periplasm] + ATP [cytosol] + H2O [cytosol] → L-alanine-D-glutamate-meso-2,6-diaminoheptanedioate [cytosol] + ADP [cytosol] + H+ [cytosol] + Phosphate [cytosol]. Tripeptide (LalaDgluMdap) transport via ABC system (periplasm), encoded by k141_156_10 or k141_156_11 or k141_156_12 or k141_156_9 or (k141_156_10 and k141_156_11 and k141_156_12 and k141_156_9) or (k141_101_10 and k141_101_6 and k141_101_7 and k141_101_8 and k141_101_9) or (k141_101_6 and k141_101_7 and k141_101_8 and k141_101_9 and k141_280_73).
- L-alanine-D-glutamate-meso-2,6-diaminoheptanedioate + H2O → Meso-2,6-Diaminoheptanedioate + L-alanine-D-glutamate in the cytosol. L-alanyl-gamma-D-glutamyl-meso-diaminopimelate hydrolase, encoded by k141_280_72.
- L-alanine-D-glutamate ⇌ L-alanine-L-glutamate in the cytosol. L-alanyl-gamma-glutamate epimerase (EC 5.1.1.20), encoded by k141_280_71.
- L-alanine-L-glutamate + H2O → L-Alanine + L-Glutamate in the cytosol. L-alanyl-gamma-L-glutamate peptidase (EC 3.4.13.18), encoded by k141_200_9 or k141_21_24 or k141_250_24.
- L-alanine-D-glutamate-meso-2,6-diaminoheptanedioate + ATP + UDP-N-acetylmuramate → ADP + H+ + Phosphate + UDP-N-acetylmuramoyl-L-alanyl-D-gamma-glutamyl-meso-2,6-diaminopimelate in the cytosol. UDP-N-acetylmuramate:L-alanyl-gamma-D-glutamyl-meso-diaminopimelate ligase, encoded by k141_242_19.
- N-Acetyl-D-glucosamine(anhydrous)N-Acetylmuramic acid [periplasm] + H+ [periplasm] → N-Acetyl-D-glucosamine(anhydrous)N-Acetylmuramic acid [cytosol] + H+ [cytosol]. GlcNAc-anhMurNAc transport in via proton symport (periplasm), encoded by k141_89_11.
- N-Acetyl-D-glucosamine(anhydrous)N-Acetylmuramic acid + H2O → N-Acetyl-D-glucosamine + 1,6-anhydrous-N-Acetylmuramate in the cytosol. N-Acetyl-D-glucosamine(anhydrous)N-Acetylmuramyl beta -1,4-N-acetylglucosaminidase, encoded by k141_245_38 or k141_266_13.
- N-Acetyl-D-glucosamine + ATP → N-Acetyl-D-glucosamine 6-phosphate + ADP + H+ in the cytosol. N-acetylglucosamine kinase (EC 2.7.1.59), encoded by k141_245_26.
- 1,6-anhydrous-N-Acetylmuramate + ATP + H2O → N-acetylmuramate 6-phosphate + ADP + H+ in the cytosol. 1,6-anhydrous-N-Acetylmuramate kinase, encoded by k141_253_55 or k141_253_56.
- N-Acetyl-D-glucosamine(anhydrous)N-Acetylmuramyl-tripeptide [periplasm] + H+ [periplasm] → N-Acetyl-D-glucosamine(anhydrous)N-Acetylmuramyl-tripeptide [cytosol] + H+ [cytosol]. GlcNAc-anhMurNAc tripeptide transport in via proton symport (periplasm), encoded by k141_89_11.
- N-Acetyl-D-glucosamine(anhydrous)N-Acetylmuramyl-tripeptide + H2O → L-alanine-D-glutamate-meso-2,6-diaminoheptanedioate + N-Acetyl-D-glucosamine(anhydrous)N-Acetylmuramic acid in the cytosol. N-Acetyl-D-glucosamine(anhydrous)N-Acetylmuramyl-tripeptide amidase, encoded by k141_287_57 or k141_311_4.
- N-Acetyl-D-glucosamine(anhydrous)N-Acetylmuramyl-tripeptide + H2O → N-Acetyl-D-glucosamine + 1,6-anhydrous-N-Acetylmuramyl-tripeptide in the cytosol. N-Acetyl-D-glucosamine(anhydrous)N-Acetylmuramyl-tripeptide beta -1,4-N-acetylglucosaminidase, encoded by k141_245_38 or k141_266_13.
- 1,6-anhydrous-N-Acetylmuramyl-tripeptide + H2O → L-alanine-D-glutamate-meso-2,6-diaminoheptanedioate + 1,6-anhydrous-N-Acetylmuramate in the cytosol. Anhydrous-N-Acetylmuramyl-tripeptide amidase, encoded by k141_287_57 or k141_311_4.
- N-Acetyl-D-glucosamine(anhydrous)N-Acetylmuramyl-tetrapeptide + H2O → L-alanine-D-glutamate-meso-2,6-diaminoheptanedioate-D-alanine + N-Acetyl-D-glucosamine(anhydrous)N-Acetylmuramic acid in the periplasm. N-Acetyl-D-glucosamine(anhydrous)N-Acetylmuramyl-tetrapeptide amidase (periplasm), encoded by k141_281_32 or k141_287_57 or k141_305_124 or k141_41_35.
- L-alanine-D-glutamate-meso-2,6-diaminoheptanedioate-D-alanine + H2O → L-alanine-D-glutamate-meso-2,6-diaminoheptanedioate + D-Alanine in the periplasm. Tetrapeptide L,D-carboxypeptidase (periplasm), encoded by k141_156_14.
- L-alanine-D-glutamate-meso-2,6-diaminoheptanedioate-D-alanine [periplasm] + ATP [cytosol] + H2O [cytosol] → L-alanine-D-glutamate-meso-2,6-diaminoheptanedioate-D-alanine [cytosol] + ADP [cytosol] + H+ [cytosol] + Phosphate [cytosol]. Tetrapeptide (LalaDgluMdapDala) transport via ABC system (periplasm), encoded by k141_156_10 or k141_156_11 or k141_156_12 or k141_156_9 or (k141_101_6 and k141_101_7 and k141_101_8 and k141_101_9) or (k141_156_10 and k141_156_11 and k141_156_12 and k141_156_9) or (k141_101_10 and k141_101_6 and k141_101_7 and k141_101_8 and k141_101_9).
- L-alanine-D-glutamate-meso-2,6-diaminoheptanedioate-D-alanine + H2O → L-alanine-D-glutamate-meso-2,6-diaminoheptanedioate + D-Alanine in the cytosol. Tetrapeptide L,D-carboxypeptidase, encoded by k141_20_26.
- L-alanine-D-glutamate-meso-2,6-diaminoheptanedioate-D-alanine + ATP + UDP-N-acetylmuramate → ADP + H+ + Phosphate + UDP-N-acetylmuramoyl-L-alanyl-D-gamma-glutamyl-meso-2,6-diaminopimelate-D-alanine in the cytosol. UDP-N-acetylmuramate:L-alanyl-gamma-D-glutamyl-meso-diaminopimelate-D-alanine ligase, encoded by k141_242_19.
- H2O + UDP-N-acetylmuramoyl-L-alanyl-D-gamma-glutamyl-meso-2,6-diaminopimelate-D-alanine → D-Alanine + UDP-N-acetylmuramoyl-L-alanyl-D-gamma-glutamyl-meso-2,6-diaminopimelate in the cytosol. UDP-N-acetylmuramoyl-L-alanyl-D-gamma-glutamyl-meso-2,6-diaminopimelate-D-alanine L,D-carboxypeptidase, encoded by k141_20_26.
- N-Acetyl-D-glucosamine(anhydrous)N-Acetylmuramyl-tetrapeptide + H2O → D-Alanine + N-Acetyl-D-glucosamine(anhydrous)N-Acetylmuramyl-tripeptide in the periplasm. N-Acetyl-D-glucosamine(anhydrous)N-Acetylmuramyl-tetrapeptide L,D-carboxypeptidase (periplasmic), encoded by k141_156_14.
- N-Acetyl-D-glucosamine(anhydrous)N-Acetylmuramyl-tetrapeptide [periplasm] + H+ [periplasm] → N-Acetyl-D-glucosamine(anhydrous)N-Acetylmuramyl-tetrapeptide [cytosol] + H+ [cytosol]. GlcNAc-anhMurNAc tetrapeptide transport in via proton symport (periplasm), encoded by k141_89_11.
- N-Acetyl-D-glucosamine(anhydrous)N-Acetylmuramyl-tetrapeptide + H2O → L-alanine-D-glutamate-meso-2,6-diaminoheptanedioate-D-alanine + N-Acetyl-D-glucosamine(anhydrous)N-Acetylmuramic acid in the cytosol. N-Acetyl-D-glucosamine(anhydrous)N-Acetylmuramyl-tetrapeptide amidase, encoded by k141_287_57 or k141_311_4.
- N-Acetyl-D-glucosamine(anhydrous)N-Acetylmuramyl-tetrapeptide + H2O → D-Alanine + N-Acetyl-D-glucosamine(anhydrous)N-Acetylmuramyl-tripeptide in the cytosol. N-Acetyl-D-glucosamine(anhydrous)N-Acetylmuramyl-tetrapeptide L,D-carboxypeptidase, encoded by k141_20_26.
- N-Acetyl-D-glucosamine(anhydrous)N-Acetylmuramyl-tetrapeptide + H2O → N-Acetyl-D-glucosamine + 1,6-anhydrous-N-Acetylmuramyl-tetrapeptide in the cytosol. N-Acetyl-D-glucosamine(anhydrous)N-Acetylmuramyl-tetrapeptide beta -1,4-N-acetylglucosaminidase, encoded by k141_245_38 or k141_266_13.
- 1,6-anhydrous-N-Acetylmuramyl-tetrapeptide + H2O → L-alanine-D-glutamate-meso-2,6-diaminoheptanedioate-D-alanine + 1,6-anhydrous-N-Acetylmuramate in the cytosol. Anhydrous-N-Acetylmuramyl-tetrapeptide amidase, encoded by k141_287_57 or k141_311_4.
- 1,6-anhydrous-N-Acetylmuramyl-tetrapeptide + H2O → D-Alanine + 1,6-anhydrous-N-Acetylmuramyl-tripeptide in the cytosol. Anhydrous-N-Acetylmuramyl-tetrapeptide L,D-carboxypeptidase, encoded by k141_20_26.
- H2O + Two disacharide linked murein units, pentapeptide crosslinked tetrapeptide (A2pm->D-ala) (middle of chain) → Two linked disacharide pentapeptide and tetrapeptide murein units (uncrosslinked, middle of chain) in the periplasm. Murein D,D-endopeptidase (murein5px4p) (periplasm), encoded by k141_132_143 or k141_133_25 or k141_156_14 or k141_253_40 or k141_257_27 or k141_36_19 or k141_73_41.
- H2O + Three disacharide linked murein units (tetrapeptide crosslinked tetrapeptide (A2pm->D-ala) & tetrapeptide corsslinked tetrapeptide (A2pm->D-ala)) (middle of chain) → Three disacharide linked murein units (tetrapeptide crosslinked tetrapeptide (A2pm->D-ala), one uncrosslinked tetrapaptide) (middle of chain) in the periplasm. Murein D,D-endopeptidase (murein4px4px4p) (periplasm), encoded by k141_132_143 or k141_133_25 or k141_156_14 or k141_253_40 or k141_257_27 or k141_36_19 or k141_73_41.
- Three disacharide linked murein units (tetrapeptide crosslinked tetrapeptide (A2pm->D-ala), one uncrosslinked tetrapaptide) (middle of chain) → N-Acetyl-D-glucosamine(anhydrous)N-Acetylmuramyl-tetrapeptide + Two disacharide linked murein units, tetrapeptide corsslinked tetrapeptide (A2pm->D-ala) (middle of chain) in the periplasm. Murein lytic transglycosylase (murein4px4p4p) (periplasm), encoded by k141_161_19 or k141_20_27 or k141_245_48 or k141_24_7 or k141_250_87 or k141_287_63 or k141_296_39 or k141_58_40.
- H2O + Two disacharide linked murein units, tetrapeptide corsslinked tetrapeptide (A2pm->D-ala) (middle of chain) → Two linked disacharide tetrapeptide murein units (uncrosslinked, middle of chain) in the periplasm. Murein D,D-endopeptidase (murein4px4p) (periplasm), encoded by k141_132_143 or k141_133_25 or k141_156_14 or k141_253_40 or k141_257_27 or k141_36_19 or k141_73_41.
- Two linked disacharide tetrapeptide murein units (uncrosslinked, middle of chain) → 2 N-Acetyl-D-glucosamine(anhydrous)N-Acetylmuramyl-tetrapeptide in the periplasm. Murein lytic transglycosylase (murein4p4p) (periplasm), encoded by k141_161_19 or k141_20_27 or k141_245_48 or k141_24_7 or k141_250_87 or k141_287_63 or k141_296_39 or k141_58_40.
- H2O + Two disacharide linked murein units, tripeptide crosslinked tripeptide (A2pm->A2pm) (middle of chain) → Two linked disacharide tripeptide murein units (uncrosslinked, middle of chain) in the periplasm. Murein L,D-endopeptidase (murein3px3p) (periplasm), encoded by k141_132_143 or k141_133_25 or k141_145_37 or k141_61_74.
- Two linked disacharide tripeptide murein units (uncrosslinked, middle of chain) → 2 N-Acetyl-D-glucosamine(anhydrous)N-Acetylmuramyl-tripeptide in the periplasm. Murein lytic transglycosylase (murein3p3p) (periplasm), encoded by k141_161_19 or k141_20_27 or k141_245_48 or k141_24_7 or k141_250_87 or k141_287_63 or k141_296_39 or k141_58_40.
- H2O + Two disacharide linked murein units, pentapeptide corsslinked tripeptide (A2pm->A2pm) (middle of chain) → Two linked disacharide pentapeptide and tripeptide murein units (uncrosslinked, middle of chain) in the periplasm. Murein L,D-endopeptidase (murein5px3p) (periplasm), encoded by k141_132_143 or k141_133_25 or k141_145_37 or k141_61_74.